One subsystem of m9-EX_fru_e:10.0-deletion_CraContext_Model (extrevaro/e-merlin), a genome-scale metabolic model of Escherichia coli str. K-12 substr. MG1655: 16 reactions and 25 genes.
The model file names no subsystems; reactions are grouped by the subsystem or pathway that their identifiers have in BiGG, VMH, KEGG or MetaCyc, so a group may be only a fragment of its pathway.

1. Enolase, EC 4.2.1.11
   D-Glycerate 2-phosphate <-> H2O + Phosphoenolpyruvate  (cytosol)
   Genes: eno

2. Pyruvate kinase, EC 2.7.1.40
   ADP C10H12N5O10P2 + H+ + Phosphoenolpyruvate -> ATP C10H12N5O13P3 + Pyruvate  (cytosol)
   Genes: pykF or pykA

3. Glucose-1-phosphatase, EC 3.1.3.10
   D-Glucose 1-phosphate + H2O -> D-Glucose + Phosphate  (periplasm)
   Genes: agp

4. Glycogen debranching enzyme (bglycogen -> glycogen), EC 2.4.1.18
   Branching glycogen -> Glycogen C6H10O5  (cytosol)
   Genes: glgX

5. Glucose-1-phosphate adenylyltransferase, EC 2.7.7.27
   ATP C10H12N5O13P3 + D-Glucose 1-phosphate + H+ -> ADPglucose C16H23N5O15P2 + Diphosphate  (cytosol)
   Genes: glgC

6. Glycogen synthase (ADPGlc), EC 2.4.1.21
   ADPglucose C16H23N5O15P2 -> ADP C10H12N5O10P2 + Glycogen C6H10O5 + H+  (cytosol)
   Genes: glgA

7. Hexokinase (D-glucose:ATP), EC 2.7.1.1, 2.7.1.2
   ATP C10H12N5O13P3 + D-Glucose -> ADP C10H12N5O10P2 + D-Glucose 6-phosphate + H+  (cytosol)
   Genes: glk

8. Glucose-6-phosphate isomerase, EC 5.3.1.9
   D-Glucose 6-phosphate <-> D-Fructose 6-phosphate  (cytosol)
   Genes: pgi

9. Fructose 6-phosphate aldolase, EC 4.1.2
   D-Fructose 6-phosphate <-> Dihydroxyacetone + Glyceraldehyde 3-phosphate  (cytosol)
   Genes: fsaA or fsaB

10. Fructose-bisphosphate aldolase, EC 4.1.2.13
   D-Fructose 1,6-bisphosphate <-> Dihydroxyacetone phosphate + Glyceraldehyde 3-phosphate  (cytosol)
   Genes: ydjI or fbaB or fbaA

11. Triose-phosphate isomerase, EC 5.3.1.1
   Dihydroxyacetone phosphate <-> Glyceraldehyde 3-phosphate  (cytosol)
   Genes: tpiA

12. Glyceraldehyde-3-phosphate dehydrogenase, EC 1.2.1.12, 1.2.1.59
   Glyceraldehyde 3-phosphate + Nicotinamide adenine dinucleotide + Phosphate <-> 3-Phospho-D-glyceroyl phosphate + H+ + Nicotinamide adenine dinucleotide - reduced  (cytosol)
   Genes: gapA

13. Phosphoglycerate kinase, EC 2.7.2.3
   3-Phospho-D-glycerate + ATP C10H12N5O13P3 <-> 3-Phospho-D-glyceroyl phosphate + ADP C10H12N5O10P2  (cytosol)
   Genes: pgk

14. Phosphofructokinase, EC 2.7.1.11
   ATP C10H12N5O13P3 + D-Fructose 6-phosphate -> ADP C10H12N5O10P2 + D-Fructose 1,6-bisphosphate + H+  (cytosol)
   Genes: pfkB or pfkA

15. Fructose-bisphosphatase, EC 3.1.3.11
   D-Fructose 1,6-bisphosphate + H2O -> D-Fructose 6-phosphate + Phosphate  (cytosol)
   Genes: yggF or glpX or fbp

16. Phosphoglycerate mutase, EC 5.4.2.1, 5.4.2.11, 5.4.2.12
   D-Glycerate 2-phosphate <-> 3-Phospho-D-glycerate  (cytosol)
   Genes: gpmA or gpmM or ytjC

Genes: eno, fsaA, fsaB, agp, ydjI, fbaB, fbaA, yggF, glpX, fbp, glgA, glgX, glgC, gapA, glk, pgi, pgk, gpmA, gpmM, ytjC, pfkB, pfkA, pykF, pykA, tpiA

Subsystem: Glycolysis / Gluconeogenesis